bin_001 (David-Lee86/min-com-choc): PWY-8279
Organism: an organism or community that the file does not name
29 reactions and 7 genes.

- an acetoacetyl-[acp] + NADPH + H+ → a (3R)-3-hydroxybutanoyl-[acp] + NADP+ in the cytosol. acetoacetyl-[acyl-carrier protein] reductase, encoded by (bin_001_contig4_23743_24483_-) or (bin_001_contig10_65964_66695_-) or (bin_001_contig22_183403_184149_-).
- a (3R)-3-hydroxybutanoyl-[acp] → H2O + a (2E)-but-2-enoyl-[acp] in the cytosol. (3R)-3-hydroxybutanoyl-[acyl-carrier-protein] hydratase, encoded by bin_001_contig9_279491_280003_+.
- a (2E)-but-2-enoyl-[acp] + NADPH + H+ → a butanoyl-[acp] + NADP+ in the cytosol. crotonyl-[acyl-carrier protein] reductase (NADP), encoded by bin_001_contig22_110332_111174_-.
- a butanoyl-[acp] + a malonyl-[acp] + H+ → a 3-oxohexanoyl-[acp] + CO2 + a soluble [acyl-carrier protein] in the cytosol. 3-oxo-hexanoyl-[acyl-carrier protein] synthase, encoded by (bin_001_contig9_27436_28635_+) or (bin_001_contig4_21819_23081_-).
- a 3-oxohexanoyl-[acp] + NADPH + H+ → a (3R)-3-hydroxyhexanoyl-[acp] + NADP+ in the cytosol. 3-hydroxyhexanoyl-[acyl-carrier protein] reductase, encoded by (bin_001_contig4_23743_24483_-) or (bin_001_contig10_65964_66695_-) or (bin_001_contig22_183403_184149_-).
- a (3R)-3-hydroxyhexanoyl-[acp] → a (2E)-hex-2-enoyl-[acp] + H2O in the cytosol. (3R)-3-Hydroxybutanoyl-[acyl-carrier-protein] hydro-lyase, encoded by bin_001_contig9_279491_280003_+.
- a (2E)-hex-2-enoyl-[acp] + NADPH + H+ → a hexanoyl-[acp] + NADP+ in the cytosol. trans hex-2-enoyl-[acp] reductase, encoded by bin_001_contig22_110332_111174_-.
- a hexanoyl-[acp] + a malonyl-[acp] + H+ → a 3-oxooctanoyl-[acp] + CO2 + a soluble [acyl-carrier protein] in the cytosol. 3-oxo-octanoyl-[acyl-carrier protein] synthase, encoded by (bin_001_contig9_27436_28635_+) or (bin_001_contig4_21819_23081_-).
- a 3-oxooctanoyl-[acp] + NADPH + H+ → a (3R)-3-hydroxyoctanoyl-[acp] + NADP+ in the cytosol. 3-oxo-octanoyl-[acyl-carrier protein] reductase, encoded by (bin_001_contig4_23743_24483_-) or (bin_001_contig10_65964_66695_-) or (bin_001_contig22_183403_184149_-).
- a (3R)-3-hydroxyoctanoyl-[acp] → a (2E)-oct-2-enoyl-[acp] + H2O in the cytosol. (3R)-3-hydroxyoctanoyl-[acyl-carrier protein] hydro-lyase (oct-2-enoyl-[acyl-carrier protein]-forming), encoded by bin_001_contig9_279491_280003_+.
- a (2E)-oct-2-enoyl-[acp] + NADPH + H+ → an octanoyl-[acp] + NADP+ in the cytosol. trans oct-2-enoyl-[acyl-carrier protein] reductase, encoded by bin_001_contig22_110332_111174_-.
- an octanoyl-[acp] + a malonyl-[acp] + H+ → a 3-oxodecanoyl-[acp] + CO2 + a soluble [acyl-carrier protein] in the cytosol. 3-oxo-decanoyl-[acyl-carrier protein] synthase, encoded by (bin_001_contig9_27436_28635_+) or (bin_001_contig4_21819_23081_-).
- a 3-oxodecanoyl-[acp] + NADPH + H+ → a (3R)-3-hydroxydecanoyl-[acp] + NADP+ in the cytosol. 3-oxo-decanoyl-[acyl-carrier protein] reductase, encoded by (bin_001_contig4_23743_24483_-) or (bin_001_contig10_65964_66695_-) or (bin_001_contig22_183403_184149_-).
- a (3R)-3-hydroxydecanoyl-[acp] → a (2E)-dec-2-enoyl-[acp] + H2O in the cytosol. (3R)-3-hydroxydecanoyl-[acyl-carrier protein] hydro-lyase, encoded by bin_001_contig9_279491_280003_+.
- a (2E)-dec-2-enoyl-[acp] + NADPH + H+ → a decanoyl-[acp] + NADP+ in the cytosol. trans-Δ2-decenoyl-[acp]reductase, encoded by bin_001_contig22_110332_111174_-.
- a decanoyl-[acp] + a malonyl-[acp] + H+ → a 3-oxododecanoyl-[acp] + CO2 + a soluble [acyl-carrier protein] in the cytosol. 3-oxo-dodecanoyl-[acyl-carrier protein] synthase, encoded by (bin_001_contig9_27436_28635_+) or (bin_001_contig4_21819_23081_-).
- a 3-oxododecanoyl-[acp] + NADPH + H+ → a (3R)-3-hydroxydodecanoyl-[acp] + NADP+ in the cytosol. 3-oxo-dodecanoyl-[acyl-carrier protein] reductase, encoded by (bin_001_contig4_23743_24483_-) or (bin_001_contig10_65964_66695_-) or (bin_001_contig22_183403_184149_-).
- a (3R)-3-hydroxydodecanoyl-[acp] → a (2E)-dodec-2-enoyl-[acp] + H2O in the cytosol. (3R)-3-Hydroxybutanoyl-[acyl-carrier-protein] hydro-lyase, encoded by bin_001_contig9_279491_280003_+.
- a (2E)-dodec-2-enoyl-[acp] + NADPH + H+ → a dodecanoyl-[acp] + NADP+ in the cytosol. trans dodec-2-enoyl-[acyl-carrier protein] reductase, encoded by bin_001_contig22_110332_111174_-.
- a dodecanoyl-[acp] + a malonyl-[acp] + H+ → a 3-oxotetradecanoyl-[acp] + CO2 + a soluble [acyl-carrier protein] in the cytosol. dodecanoyl-[acyl-carrier-protein]:malonyl-[acyl-carrier-protein], encoded by (bin_001_contig9_27436_28635_+) or (bin_001_contig4_21819_23081_-).
- a 3-oxotetradecanoyl-[acp] + NADPH + H+ → a (3R)-3-hydroxytetradecanoyl-[acp] + NADP+ in the cytosol. 3-oxo-meristoyl-[acyl-carrier protein] reductase, encoded by (bin_001_contig4_23743_24483_-) or (bin_001_contig10_65964_66695_-) or (bin_001_contig22_183403_184149_-).
- a (3R)-3-hydroxytetradecanoyl-[acp] → a (2E)-tetradec-2-enoyl-[acp] + H2O in the cytosol. (3R)-3-Hydroxypalmitoyl-[acyl-carrier-protein] hydro-lyase, encoded by bin_001_contig9_279491_280003_+.
- a (2E)-tetradec-2-enoyl-[acp] + NADPH + H+ → a myristoyl-[acp] + NADP+ in the cytosol. trans tetradec-2-enoyl-[acyl-carrier-protein] reductase, encoded by bin_001_contig22_110332_111174_-.
- a myristoyl-[acp] + a malonyl-[acp] + H+ → a 3-oxohexadecanoyl-[acp] + CO2 + a soluble [acyl-carrier protein] in the cytosol. 3-oxo-palmitoyl-[acyl-carrier protein] synthase, encoded by (bin_001_contig9_27436_28635_+) or (bin_001_contig4_21819_23081_-).
- a 3-oxohexadecanoyl-[acp] + NADPH + H+ → a (3R)-3-hydroxyhexadecanoyl-[acp] + NADP+ in the cytosol. 3-oxo-palmitoyl-[acyl-carrier protein] reductase, encoded by (bin_001_contig4_23743_24483_-) or (bin_001_contig10_65964_66695_-) or (bin_001_contig22_183403_184149_-).
- a (3R)-3-hydroxyhexadecanoyl-[acp] → H2O + a (2E)-hexadec-2-enoyl-[acp] in the cytosol. (3R)-3-hydroxypalmitoyl-[acyl-carrier protein] hydro-lyase (hexadec-2-enoyl-[acyl-carrier protein]-forming), encoded by bin_001_contig9_279491_280003_+.
- a (2E)-hexadec-2-enoyl-[acp] + NADPH + H+ → a palmitoyl-[acp] + NADP+ in the cytosol. trans hexadecenoyl-[acp] reductase (NADPH, B-specific), encoded by bin_001_contig22_110332_111174_-.
- a palmitoyl-[acp] + H2O → palmitate + a soluble [acyl-carrier protein] + H+ in the cytosol. fatty-acyl-ACP hydrolase, no gene assigned.
- palmitate + CoA + ATP → palmitoyl-CoA + diphosphate + AMP in the cytosol. Palmitate:CoA ligase (AMP-forming), no gene assigned.

Genes: bin_001_contig22_110332_111174_-, bin_001_contig9_27436_28635_+, bin_001_contig4_21819_23081_-, bin_001_contig4_23743_24483_-, bin_001_contig10_65964_66695_-, bin_001_contig22_183403_184149_-, bin_001_contig9_279491_280003_+